A KEGG organism pathway
Organism: Borreliella burgdorferi N40 (Prokaryotes > Bacteria > Spirochaetota > Borreliella)
The steps and any description are KEGG's general ones. This genome's genes are matched to them by orthology.

[Interactions and regulation (reference wiring, genes placed by orthology)]
  The complex of BbuN40_0669 [cheA]/BbuN40_0567 [cheA] + BbuN40_0578 [mcp] group (BbuN40_0578 [mcp], BbuN40_0596 [mcp], BbuN40_0597 [mcp], BbuN40_0680 [mcp], BbuN40_0681 [mcp]) + BbuN40_0670 [cheW]/BbuN40_0312 [cheW]/BbuN40_0565 [cheW] activates BbuN40_0672 [cheY]/BbuN40_0551 [cheY]/BbuN40_0570 [cheY] and BbuN40_0415 [cheB]/BbuN40_0568 [cheB] by phosphorylation.
  BbuN40_0415 [cheB]/BbuN40_0568 [cheB] inhibits BbuN40_0578 [mcp] group by demethylation.
  cheR/BbuN40_0414 [cheR] activates BbuN40_0578 [mcp] group by methylation.
  BbuN40_0420 [hk1] activates BbuN40_0419 [rrp1] by phosphorylation.
  BbuN40_0419 [rrp1] is linked to 3',5'-Cyclic diGMP (relation type not given).

[Genes]
  BbuN40_0215: phosphate ABC transporter, periplasmic phosphate-binding protein [K02040]
  BbuN40_0104: periplasmic serine protease DO [K04771; EC 3.4.21.107]
  BbuN40_0147: Flagellin protein [K02406]
  BbuN40_0281: chemotaxis protein MotA (Motility protein A) [K02556]
  dnaA (BbuN40_0437): chromosomal replication initiator protein DnaA [K02313]
  BbuN40_0582: carboxypeptidase, putative [K07260; EC 3.4.17.14]
  csrA (BbuN40_0184): carbon storage regulator [K03563]
  BbuN40_0109: acetyl-CoA acetyltransferases subfamily [K00626; EC 2.3.1.9]
  rpoN (BbuN40_0450): RNA polymerase sigma-54 factor [K03092]
  cheR (BbuN40_0040): CheR methyltransferase, SAM binding domain protein [K00575; EC 2.1.1.80]
  BbuN40_0414: chemotaxis protein methyltransferase [K00575; EC 2.1.1.80]
  BbuN40_0578: methyl-accepting chemotaxis protein [K03406]
  BbuN40_0596: methyl-accepting chemotaxis protein [K03406]
  BbuN40_0597: methyl-accepting chemotaxis protein [K03406]
  BbuN40_0680: methyl-accepting chemotaxis protein [K03406]
  BbuN40_0681: methyl-accepting chemotaxis protein [K03406]
  BbuN40_0670: purine-binding chemotaxis protein [K03408]
  BbuN40_0312: purine-binding chemotaxis protein [K03408]
  BbuN40_0565: purine-binding chemotaxis protein [K03408]
  BbuN40_0669: CheA [K03407; EC 2.7.13.3]
  BbuN40_0567: chemotaxis histidine kinase [K03407; EC 2.7.13.3]
  BbuN40_0672: CheY [K03413]
  BbuN40_0551: CheY [K03413]
  BbuN40_0570: chemotaxis response regulator [K03413]
  BbuN40_0415: probable protein-glutamate methylesterase [K03412; EC 3.1.1.61, 3.5.1.44]
  BbuN40_0568: chemotaxis response regulator protein-glutamate methylesterase [K03412; EC 3.1.1.61, 3.5.1.44]
  BbuN40_0420: sensory transduction histidine kinase, putative [K02489; EC 2.7.13.3]
  BbuN40_0419: response regulatory protein [K18444]

[Compounds on the reference map, across all species]
Oxygen; Orthophosphate; L-Glutamate; D-Glucose; Manganese; Oxaloacetate; Zinc cation; Succinate; L-Aspartate; L-Glutamine; Copper; Nitrite; D-Glucose 6-phosphate; Fumarate; (S)-Malate; Citrate; Acetoacetate; CO; Potassium cation; Nitrate; Hydrogen; Nickel; Magnesium cation; Ubiquinone; Nitric oxide; L-Noradrenaline; Nitrogen; L-Adrenaline; Menaquinone; L-Fucose; Trimethylamine N-oxide; Bacitracin; Tetrathionate; (3R)-3-Hydroxydodecanoyl-[acyl-carrier protein]; 2-Demethylmenaquinone; Fe-enterobactin; Vancomycin; Lead; Polymyxin B; N-(3-(S)-Hydroxybutyryl)homoserine lactone; 3-Hydroxy-palmitic acid methyl ester; Ramoplanin A2; Colistin sulfate; Fe3+; AI-2; 3',5'-Cyclic diGMP; CAI-1; 12-Methyltetradecanoic acid; cis-11-Methyl-2-dodecenoic acid; AIP-1; CSP; AIP-2; AIP-3; AIP-4; AgrD1 peptide

Name of this pathway: Two-component system - Borreliella burgdorferi N40
KEGG pathway bbn02020
Class: Environmental Information Processing > Signal transduction

Two-component signal transduction systems enable bacteria to sense, respond, and adapt to changes in their environment or in their intracellular state. Each two-component system consists of a sensor protein-histidine kinase (HK) and a response regulator (RR). In the prototypical two-component pathway, the sensor HK phosphorylates its own conserved His residue in response to a signal(s) in the environment. Subsequently, the phosphoryl group of HK is transferred onto a specific Asp residue on the RR. The activated RR can then effect changes in cellular physiology, often by regulating gene expression. Two-component pathways thus often enable cells to sense and respond to stimuli by inducing changes in transcription.

[Related pathways]
  Oxidative phosphorylation; Peptidoglycan biosynthesis; Bacterial chemotaxis; Flagellar assembly; Bacterial secretion system
